filtered-Reactions.tbl (DriesClose/Validation-PaRMMoSaHN): L-cysteine biosynthesis III (from L-homocysteine)
Organism: an organism or community that the file does not name
6 reactions and 3 genes.

reaction | equation | compartment | EC | gene rule | PMID
rxn00742_c0: L-cystathionine cysteine-lyase (deaminating; 2-oxobutanoate-forming) | H2O + Cystathionine => NH3 + 2-Oxobutyrate + L-Cysteine | cytosol | 4.4.1.1, 4.2.1.15 | KMAKEL_02960 | -
rxn00566_c0: L-Cysteine hydrogen-sulfide-lyase (deaminating; pyruvate-forming) | H2O + L-Cysteine => Pyruvate + H+ + NH3 + H2S | cytosol | 4.4.1.1, 4.2.1.15 | KMAKEL_01360 or KMAKEL_02960 or KMAKEL_12675 | -
rxn01735_c0: L-Cystine L-Cysteine-lyase (deaminating) | H2O + L-Cystine <=> Pyruvate + NH3 + Thiocysteine | cytosol | 4.4.1.1, 4.2.1.15 | KMAKEL_01360 or KMAKEL_02960 or KMAKEL_12675 | -
rxn03263_c0: Selenomethionine methanethiol-lyase (deaminating) | H2O + Selenomethionine <=> NH3 + 2-Oxobutyrate + Methaneselenol | cytosol | 4.4.1.11 | KMAKEL_01360 or KMAKEL_02960 or KMAKEL_12675 | -
rxn03374_c0: Selenocystathionine Lysteine-lyase (deaminating) | H2O + Selenocystathionine <=> NH3 + 2-Oxobutyrate + Selenocysteine | cytosol | 4.4.1.1, 4.2.1.15 | KMAKEL_02960 | -
rxn14167_c0: 2-Aminobut-2-enoate aminohydrolase (spontaneous) | H2O + 2-Aminobut-2-enoate => NH3 + 2-Oxobutyrate | cytosol | 4.4.1.2 | KMAKEL_01360 or KMAKEL_02960 or KMAKEL_12675 | -

Genes: KMAKEL_01360, KMAKEL_02960, KMAKEL_12675